Cardiolipin Biosynthesis CL(11:0/i-18:0/i-21:0/25:0) (SMP0188691)

Organism: Homo sapiens
Category: Metabolite Pathway / Metabolic

Summary:
Cardiolipin (CL) is an important component of the inner mitochondrial membrane where it constitutes about 20% of the total lipid composition. It is essential for the optimal function of numerous enzymes that are involved in mitochondrial energy metabolism (Wikipedia). Cardiolipin biosynthesis occurs mainly in the mitochondria, but there also exists an alternative synthesis route for CDP-diacylglycerol that takes place in the endoplasmic reticulum. This second route may supplement this pathway. All membrane-localized enzymes are coloured dark green in the image. First, dihydroxyacetone phosphate (or glycerone phosphate) from glycolysis is used by the cytosolic enzyme glycerol-3-phosphate dehydrogenase [NAD(+)] to synthesize sn-glycerol 3-phosphate. Second, the mitochondrial outer membrane enzyme glycerol-3-phosphate acyltransferase esterifies an acyl-group to the sn-1 position of sn-glycerol 3-phosphate to form 1-acyl-sn-glycerol 3-phosphate (lysophosphatidic acid or LPA). Third, the enzyme 1-acyl-sn-glycerol-3-phosphate acyltransferase converts LPA into phosphatidic acid (PA or 1,2-diacyl-sn-glycerol 3-phosphate) by esterifying an acyl-group to the sn-2 position of the glycerol backbone. PA is then transferred to the inner mitochondrial membrane to continue cardiolipin synthesis. Fourth, magnesium-dependent phosphatidate cytidylyltransferase catalyzes the conversion of PA into CDP-diacylglycerol. Fifth, CDP-diacylglycerol--glycerol-3-phosphate 3-phosphatidyltransferase synthesizes phosphatidylglycerophosphate (PGP). Sixth, phosphatidylglycerophosphatase and protein-tyrosine phosphatase dephosphorylates PGP to form phosphatidylglycerol (PG). Last, cardiolipin synthase catalyzes the synthesis of cardiolipin by transferring a phosphatidyl group from a second CDP-diacylglycerol to PG. It requires a divalent metal cation cofactor.

References:
PMID 16678169, PMID 21173190, PMID 22409430, PMID 18238778, PMID 24549054, PMID 7772607, PMID 14702039, PMID 17974005